One subsystem of iNbom (maureencarey/paradigm), a genome-scale metabolic model of an organism or community that the file does not name: 3 reactions and 2 genes.
The model file names no subsystems; reactions are grouped by the subsystem or pathway that their identifiers have in BiGG, VMH, KEGG or MetaCyc, so a group may be only a fragment of its pathway.

1. Imidazoleglycerol phosphate dehydratase, EC 4.2.1.19
   D-erythro-1-(Imidazol-4-yl)glycerol 3-phosphate + H+ → H2O + 3-(Imidazol-4-yl)-2-oxopropyl phosphate  (cytoplasm)
   Genes: NBO_160g0001

2. Ornithine transaminase, EC 2.6.1.13
   2-Oxoglutarate + L Ornithine → L-Glutamate 5-semialdehyde + L-Glutamate  (cytoplasm)
   Genes: NBO_240g0001

3. Gamma glutamyltransferase, EC 3.4.19.13
   Reduced glutathione + H2O → Cys Gly + L-Glutamate  (extracellular)

Genes: NBO_160g0001, NBO_240g0001

Subsystem: Amino acids and related molecules